Terpenoid backbone biosynthesis in an organism or community that the file does not name
Subsystem of new_model_v2 (LewisLabUCSD/celegans_reconciliation), a genome-scale metabolic model of an organism or community that the file does not name. It holds 39 reactions and 22 genes.

- 2 H+ + 2 NADPH + Hydroxymethylglutaryl-CoA ⇌ 2 NADP+ + CoA + (R)-mevalonate in the cytosol. (R)-Mevalonate:NADP+ oxidoreductase (CoA acylating), encoded by F08F8.2.
- ATP + (R)-mevalonate → ADP + H+ + (R)-5-Phosphomevalonate in the cytosol. ATP:(R)-mevalonate 5-phosphotransferase, encoded by Y42G9A.4.
- ATP + (R)-5-Phosphomevalonate → ADP + (R)-5-Diphosphomevalonate in the cytosol. ATP:(R)-5-phosphomevalonate phosphotransferase, encoded by F32D8.13.
- ATP + (R)-5-Diphosphomevalonate → ADP + Phosphate + CO2 + Isopentenyl diphosphate in the cytosol. ATP:(R)-5-diphosphomevalonate carboxy-lyase, encoded by Y48B6A.13.
- Isopentenyl diphosphate ⇌ Dimethylallyl diphosphate in the cytosol. Isopentenyl-diphosphate delta3-delta2-isomerase, encoded by K06H7.9.
- Isopentenyl diphosphate + Dimethylallyl diphosphate → Diphosphate + Geranyl diphosphate in the cytosol. Dimethylallyl-diphosphate:isopentenyl-diphosphate dimethylallyltranstransferase, encoded by R06C1.2.
- Isopentenyl diphosphate + Geranyl diphosphate → Diphosphate + Farnesyl diphosphate in the cytosol. Geranyl-diphosphate:isopentenyl-diphosphate geranyltrans-transferase, encoded by R06C1.2.
- 6 Isopentenyl diphosphate + Farnesyl diphosphate → 6 Diphosphate + all-trans-Nonaprenyl diphosphate in the cytosol. (2E,6E)-farnesyl-diphosphate:isopentenyl-diphosphate farnesyltranstransferase (adding 7 isopentenyl units), encoded by C24A11.9.
- 19 Isopentenyl diphosphate + Farnesyl diphosphate → 19 Diphosphate + Dehydrodolichol diphosphate, n=18 in the cytosol. (2E,6E)-farnesyl-diphosphate:isopentenyl-diphosphate cistransferase (adding 10-55 isopentenyl units), encoded by T01G1.4.
- Isopentenyl diphosphate + Farnesyl diphosphate → Diphosphate + trans,trans,cis-Geranylgeranyl diphosphate in the cytosol. geranylgeranyl diphosphate synthase, encoded by C24A11.9 or R06C1.2.
- trans,trans,cis-Geranylgeranyl diphosphate + Protein-cysteine ⇌ Diphosphate + S-geranylgeranyl protein in the cytosol. geranylgeranyltransferase, encoded by Y48E1B.3 or (M57.2 and B0280.1).
- H2O + S-geranylgeranyl protein → Peptide + Protein C-terminal S-geranylgeranyl-L-cysteine in the cytosol. prenyl protein peptidase; Ste24 endopeptidase (acting on geranyl-geranyl moiety), encoded by C04F12.10 or F48F5.5.
- Peptide + Protein C-terminal S-farnesyl-L-cysteine methyl ester → Protein-cysteine in the cytosol. Protein C-terminal S-farnesyl-L-cysteine methyl ester demand, encoded by NA.
- Farnesyl diphosphate + Protein-cysteine → Diphosphate + S-Farnesyl protein in the cytosol. farnesyl-diphosphate:protein-cysteine farnesyltransferase, encoded by F23B12.6 and R02D3.5.
- H2O + S-Farnesyl protein → Protein C-terminal S-farnesyl-L-cysteine + Peptide in the cytosol. prenyl protein peptidase; Ste24 endopeptidase (acting on farnesyl moiety), encoded by C04F12.10 or F48F5.5.
- Peptide + Protein C-terminal S-geranylgeranyl-L-cysteine methyl ester → Protein-cysteine in the cytosol. Protein C-terminal S-geranylgeranyl-L-cysteine methyl ester demand, encoded by NA.
- Protein C-terminal S-farnesyl-L-cysteine + Peptide → Protein-cysteine in the cytosol. Protein C-terminal S-farnesyl-L-cysteine  demand, encoded by NA.
- Peptide + Protein C-terminal S-geranylgeranyl-L-cysteine → Protein-cysteine in the cytosol. Protein C-terminal S-geranylgeranyl-L-cysteine  demand, encoded by NA.
- S-Adenosyl-L-methionine + Protein C-terminal S-farnesyl-L-cysteine → H+ + S-Adenosyl-L-homocysteine + Protein C-terminal S-farnesyl-L-cysteine methyl ester in the cytosol. S-Adenosyl-L-methionine:protein-C-terminal-S-farnesyl-L-cysteine O-methyltransferase, encoded by F21F3.3 or M01E11.1.
- S-Farnesyl protein → Protein-cysteine in the cytosol. S-Farnesyl demand, encoded by NA.
- S-Adenosyl-L-methionine + Protein C-terminal S-geranylgeranyl-L-cysteine → H+ + S-Adenosyl-L-homocysteine + Protein C-terminal S-geranylgeranyl-L-cysteine methyl ester in the cytosol. S-Adenosyl-L-methionine:protein-C-terminal-S-geranylgeranyl-L-cysteine O-methyltransferase, encoded by F21F3.3 or M01E11.1.
- S-geranylgeranyl protein → Protein-cysteine in the cytosol. S-geranylgeranyl demand, encoded by NA.
- 3 Isopentenyl diphosphate + Farnesyl diphosphate → 3 Diphosphate + all-trans-hexaprenyl diphosphate in the cytosol. hexaprenyl-diphosphate synthase                        [(2E,6E)-farnesyl-diphosphate specific] (EC 2.5.1.83), encoded by C24A11.9. proteins: C24A11.9
- Isopentenyl diphosphate + Farnesyl diphosphate ⇌ Diphosphate + all-trans-geranyl-geranyl diphosphate in the cytosol. geranylgeranyl-diphosphate synthase (EC 2.5.1.29), encoded by C24A11.9. proteins: C24A11.9
- 13 Isopentenyl diphosphate + Farnesyl diphosphate → 13 Diphosphate + di-trans, poly-cis-polyprenyl diphosphate (C80) in the cytosol. di-trans,poly-cis-polyprenyl diphosphate synthase                        [(2E,6E)-farnesyl diphosphate specific] (EC 2.5.1.87), encoded by T01G1.4. proteins: T01G1.4
- H2O + di-trans, poly-cis-polyprenyl diphosphate (C80) → Diphosphate + di-trans, poly-cis-polyprenol (C80) in the cytosol. RXN_9970_c, no gene assigned.
- H+ + NADPH + di-trans, poly-cis-polyprenol (C80) → NADP+ + Dolichol in the cytosol. RXN_9971_c, no gene assigned.
- CTP + Dolichol → H+ + CDP + Dolichol phosphate in the cytosol. dolichol kinase (EC 2.7.1.108), no gene assigned.
- Isopentenyl diphosphate + Geranyl diphosphate ⇌ Diphosphate + Farnesyl diphosphate in the cytosol. geranyltranstransferase (EC 2.5.1.10), encoded by R06C1.2. proteins: R06C1.2
- Isopentenyl diphosphate ⇌ Dimethylallyl diphosphate in the cytosol. Isopentenyl-diphosphate δ-isomerase (EC 5.3.3.2), encoded by K06H7.9. proteins: K06H7.9
- ATP + (R)-5-Diphosphomevalonate → ADP + H+ + Phosphate + CO2 + Isopentenyl diphosphate in the cytosol. Diphosphomevalonate decarboxylase (EC 4.1.1.33), encoded by Y48B6A.13. proteins: MONOMER909-3254
- ATP + (R)-5-Phosphomevalonate → ADP + H+ + (R)-5-Diphosphomevalonate in the cytosol. Phosphomevalonate kinase (EC 2.7.4.2), encoded by F32D8.13. proteins: F32D8.13
- ATP + (R)-mevalonate → ADP + 2 H+ + (R)-5-Phosphomevalonate in the cytosol. Mevalonate kinase (EC 2.7.1.36), encoded by Y42G9A.4. proteins: MONOMER909-2888
- 2 H+ + 2 NADPH + Hydroxymethylglutaryl-CoA → 2 NADP+ + CoA + (R)-mevalonate in the cytosol. Hydroxymethylglutaryl-CoA reductase (NADPH) (EC 1.1.1.34), encoded by F08F8.2. proteins: F08F8.2
- (R)-methylmalonyl-CoA ⇌ (S)-methylmalonyl-CoA in the mitochondrion. Methylmalonyl-CoA epimerase (EC 5.1.99.1), encoded by D2030.5. PMID 16843692. proteins: D2030.5
- ATP + Bicarbonate + Propanoyl-CoA → ADP + 2 H+ + Phosphate + (S)-methylmalonyl-CoA in the cytosol. Propionyl-CoA carboxylase (EC 6.4.1.3), encoded by F52E4.1 and F27D9.5. proteins: MONOMER909-862, F27D9.5
- ATP + Bicarbonate + Propanoyl-CoA → 2 H+ + ADP + Phosphate + (S)-methylmalonyl-CoA in the mitochondrion. Propionyl-CoA carboxylase (EC 6.4.1.3), encoded by F52E4.1 and F27D9.5. proteins: MONOMER909-862, F27D9.5
- 13 Isopentenyl diphosphate + Farnesyl diphosphate → 13 Diphosphate + di-trans, poly-cis-polyprenyl diphosphate (C80) in the nucleus. di-trans,poly-cis-polyprenyl diphosphate synthase                        [(2E,6E)-farnesyl diphosphate specific] (EC 2.5.1.87), encoded by T01G1.4. proteins: T01G1.4
- (R)-methylmalonyl-CoA ⇌ Succinyl-CoA in the mitochondrion. Methylmalonyl-CoA mutase (EC 5.4.99.2), encoded by (ZK1058.1) or (ZK1058.1). proteins: ZK1058.1